Pathway: Glyoxylate and dicarboxylate metabolism - Chlamydia psittaci NJ1
KEGG pathway cpsn00630
Organism: Chlamydia psittaci NJ1 (Prokaryotes > Bacteria > Chlamydiota > Chlamydia)
Derived from the reference map by orthology, which does not show that the pathway is active here.
Class: Metabolism > Carbohydrate metabolism

## Reactions
* Glycine => L-Serine. 5,10-Methylenetetrahydrofolate + Glycine + H2O <=> Tetrahydrofolate + L-Serine (R00945, EC 2.1.2.1). Catalysed by glycine hydroxymethyltransferase: glyA (B712_0253).
* Glycine => Ammonia. Glycine + Tetrahydrofolate + NAD+ <=> 5,10-Methylenetetrahydrofolate + Ammonia + CO2 + NADH + H+ (R01221, EC 1.4.1.27). Catalysed by dihydrolipoyl dehydrogenase: lpdA (B712_1003); glycine cleavage system H protein: gcvH (B712_0390).
* (S)-Malate <=> Oxaloacetate. (S)-Malate + NAD+ <=> Oxaloacetate + NADH + H+ (R00342, EC 1.1.1.37). Catalysed by malate dehydrogenase: mdh (B712_0785).
